AGORA2 Escherichia coli KTE46: Others
Organism: Escherichia coli KTE46
6 reactions and 8 genes.

1. Carnityl-CoA dehydratse, EC 4.2.1.149
   L-Carnitinyl-CoA <=> crotonobetainyl-CoA + H2O  (cytosol)
   Genes: WP_001441879.1 or A1S1_RS00850

2. 2,3-dihydroxybenzoate adenylate synthase, EC 2.7.7.58
   2,3-Dihydroxybenzoate + ATP + H+ => (2,3-Dihydroxybenzoyl)adenylate + Diphosphate  (cytosol)
   Genes: A1S1_RS20370

3. Protein arginine iminohydrolase
   L-Arginyl-Protein + H2O + H+ <=> Ammonium + Protein L-citrulline  (cytosol)
   Genes: A1S1_RS20660

4. NADPH protein-disulfide oxidoreductase
   NADP+ + Protein dithiol <=> H+ + NADPH + Protein disulfide  (cytosol)
   Genes: A1S1_RS02225

5. triphosphoribosyl-dephospho-CoA synthase
   ATP + Dephospho-CoA + H+ <=> Adenine + 2-(5-triphosphoribosyl)-3-dephospho-CoA  (cytosol)
   Genes: A1S1_RS10995 or WP_001295473.1

6. Peptide-methionine thioredoxin-disulfide S-oxidoreductase
   H2O + Peptide-L-methionine + Oxidized thioredoxin <=> Peptide-L-methionine (R)-S-oxide + Reduced thioredoxin  (cytosol)
   Genes: A1S1_RS14585